1260222.3 (emmamglass/PATHGENN): Glycerophospholipid metabolism
Organism: Chlamydia trachomatis IU824
8 reactions and 14 genes.
The model file names no subsystems; reactions are grouped by the subsystem or pathway that their identifiers have in BiGG, VMH, KEGG or MetaCyc, so a group may be only a fragment of its pathway.
Identifiers like pola:BXQ17_05725 are KEGG genes, often of other species, which seem to stand in for this genome's matching genes.

- 2 Phosphatidylglycerol <=> Cardiolipin + Glycerol in the cytosol. cardiolipin synthase (EC 2.7.8.-), encoded by pola:BXQ17_05725 or ctjs:CTRC122_00840 or cmur:Y015_02245 or cpec:CPE3_0550 or ctfw:SWFP_1671.
- Lecithin + H2O <=> Choline + H+ + 1,2-diacyl-sn-glycerol 3-phosphate in the cytosol. Phosphatidylcholine phosphatidohydrolase (EC 3.1.4.4), encoded by ctrr:L225667R_00158 or ctll:L1440_00158.
- Phosphatidylethanolamine + H2O <=> 1,2-diacyl-sn-glycerol 3-phosphate + H+ + Aminoethanol in the cytosol. Phosphatidylethanolamine phosphatidohydrolase (EC 3.1.4.4), encoded by ctrr:L225667R_00158 or ctll:L1440_00158.
- CTP + 1,2-diacyl-sn-glycerol 3-phosphate <=> PPi + CDP-diacylglycerol in the cytosol. CTP:phosphatidate cytidyltransferase (EC 2.7.7.41), encoded by ctrd:SOTOND1_00478.
- Glycerol-3-phosphate + CDP-diacylglycerol <=> Phosphatidylglycerophosphate + CMP + H+ in the cytosol. CDPdiacylglycerol:sn-glycerol-3-phosphate 3-phosphatidyltransferase (EC 2.7.8.5), encoded by ctg:E11023_04225 or ctr:CT_496.
- Glycerol-3-phosphate + NAD <=> Glycerone-phosphate + NADH + H+ in the cytosol. 1.1.1.8-RXN (EC 1.1.1.94), encoded by ctg:E11023_03765.
- NADP + Glycerol-3-phosphate <=> NADPH + H+ + Glycerone-phosphate in the cytosol. Glycerol-3-Phosphate Dehydrogenase (Nad(P)+)-(Nadp) (EC 1.1.1.94), encoded by ctg:E11023_03765.
- H+ + ps_BS <=> CO2 + Phosphatidylethanolamine in the cytosol. Phsophatidyl-L-serine carboxy-lyase (EC 4.1.1.65), encoded by ctrd:SOTOND1_00745 or lkm:EFP84_03570 or lst:LSS_02669.

Genes: pola:BXQ17_05725, ctjs:CTRC122_00840, cmur:Y015_02245, cpec:CPE3_0550, ctfw:SWFP_1671, ctrr:L225667R_00158, ctll:L1440_00158, ctg:E11023_03765, ctrd:SOTOND1_00745, lkm:EFP84_03570, lst:LSS_02669, ctg:E11023_04225, ctr:CT_496, ctrd:SOTOND1_00478